One subsystem of UTI89 (PaulineGHG/aucomana), a genome-scale metabolic model of an organism or community that the file does not name: 3 reactions and 8 genes.

- methylphosphonate + ATP => α-D-ribose-1-methylphosphonate-5-triphosphate + adenine in the cytosol. ATP:methylphosphonate 5-triphosphoribosyltransferase, encoded by (UTI89_C4691) or (UTI89_C4696).
- S-adenosyl-L-methionine + α-D-ribose-1-methylphosphonate 5-phosphate + a reduced unknown two electron carrier => 5-phospho-α-D-ribose 1,2-cyclic phosphate + methane + 5'-deoxyadenosine + H+ + L-methionine + an oxidized unknown electron carrier in the cytosol. RXN0-6734, encoded by (UTI89_C4695) or (UTI89_C4693) or (UTI89_C4691) or (UTI89_C4690) or (UTI89_C4692) or (UTI89_C4694) or (UTI89_C4696).
- 5-phospho-α-D-ribose 1,2-cyclic phosphate + H2O => H+ + α-D-ribose 1,5-bisphosphate in the cytosol. phosphoribosyl 1,2-cyclic phosphodiesterase, encoded by UTI89_C4687.

Genes: UTI89_C4687, UTI89_C4691, UTI89_C4696, UTI89_C4695, UTI89_C4693, UTI89_C4690, UTI89_C4692, UTI89_C4694

Subsystem: methylphosphonate degradation I